One subsystem of Path2Models BMID000000140550, a genome-scale metabolic model of Sphingomonas wittichii (strain RW1 / DSM 6014 / JCM 10273): 2 reactions and 7 genes.
The model assigns no subsystems; reactions are grouped by the KEGG pathway of their KEGG reaction, so a group may be only a fragment of its pathway. Arrows are two-way because the pipeline did not curate directions.

1. R05506, EC 2.3.1.-, 2.3.1.16
   CoA + 3-oxo-3-phenylpropionyl-CoA <=> acetyl-CoA(4-) + benzoyl-CoA  (intracellular)
   Genes: Swit_2000 or Swit_3795

2. R05440, EC 1.14.12.-
   H(+) + NADH(2-) + ethylbenzene + dioxygen <=> cis-1,2-dihydro-3-ethylcatechol + NAD(+)  (intracellular)
   Genes: Swit_0893 or Swit_0898 or Swit_0969 or Swit_2055 or Swit_2251

Genes: Swit_2000, Swit_3795, Swit_0893, Swit_0898, Swit_0969, Swit_2055, Swit_2251

Subsystem: Ethylbenzene degradation